Pathway: Carbon fixation pathways in prokaryotes - Stenotrophomonas sp. P2112
KEGG pathway stez00720
Organism: Stenotrophomonas sp. P2112 (Prokaryotes > Bacteria > other Gammaproteobacteria > Stenotrophomonas)
Derived from the reference map by orthology, which does not show that the pathway is active here.
Only part of this genome's gene assignments is listed here.
Class: Metabolism > Energy metabolism

Reactions
- Acetyl-CoA => Malonyl-CoA. ATP + Acetyl-CoA + HCO3- <=> ADP + Orthophosphate + Malonyl-CoA (R00742, EC 6.4.1.2). Catalysed by acetyl-CoA carboxylase, biotin carboxylase subunit: accC (ACEPA4_18030); acetyl-CoA carboxylase carboxyl transferase subunit beta: accD (ACEPA4_14085); acetyl-CoA carboxylase biotin carboxyl carrier protein: accB (ACEPA4_18025).
- Succinate <=> Fumarate. Quinone + Succinate <=> Hydroquinone + Fumarate (R02164, EC 1.3.5.1). Catalysed by succinate dehydrogenase flavoprotein subunit: sdhA (ACEPA4_07950); succinate dehydrogenase cytochrome b subunit: sdhC (ACEPA4_07940); succinate dehydrogenase membrane anchor subunit: sdhD (ACEPA4_07945).
- Fumarate <=> (S)-Malate. (S)-Malate <=> Fumarate + H2O (R01082, EC 4.2.1.2). Catalysed by fumarate hydratase, class I: ACEPA4_13120.
- Phosphoenolpyruvate => Oxaloacetate. Orthophosphate + Oxaloacetate <=> H2O + Phosphoenolpyruvate + CO2 (R00345, EC 4.1.1.31). Catalysed by phosphoenolpyruvate carboxylase: ppc (ACEPA4_03365).
- Succinate => Succinyl-CoA. ATP + Succinate + CoA <=> ADP + Orthophosphate + Succinyl-CoA (R00405, EC 6.2.1.5). Catalysed by succinyl-CoA synthetase alpha subunit: sucD (ACEPA4_15715); succinyl-CoA synthetase beta subunit: sucC (ACEPA4_15720).
- Isocitrate => cis-Aconitate. Isocitrate <=> cis-Aconitate + H2O (R01900, EC 4.2.1.3). Catalysed by aconitate hydratase 2 / 2-methylisocitrate dehydratase: acnB (ACEPA4_09385); aconitate hydratase A / 2-methylisocitrate dehydratase: acnA (ACEPA4_09365).
- cis-Aconitate => Citrate. Citrate <=> cis-Aconitate + H2O (R01325, EC 4.2.1.3). Catalysed by aconitate hydratase 2 / 2-methylisocitrate dehydratase: acnB; aconitate hydratase A / 2-methylisocitrate dehydratase: acnA.
- 10-Formyltetrahydrofolate => 5,10-Methenyltetrahydrofolate. 5,10-Methenyltetrahydrofolate + H2O <=> 10-Formyltetrahydrofolate + H+ (R01655, EC 3.5.4.9). Catalysed by methylenetetrahydrofolate dehydrogenase (NADP+) / methenyltetrahydrofolate cyclohydrolase: folD (ACEPA4_08560).
- 5,10-Methenyltetrahydrofolate => 5,10-Methylenetetrahydrofolate. 5,10-Methylenetetrahydrofolate + NADP+ <=> 5,10-Methenyltetrahydrofolate + NADPH (R01220, EC 1.5.1.5). Catalysed by methylenetetrahydrofolate dehydrogenase (NADP+) / methenyltetrahydrofolate cyclohydrolase: folD.
- Acetate => Acetyl-CoA. ATP + Acetate + CoA <=> AMP + Diphosphate + Acetyl-CoA (R00235, EC 6.2.1.1). Catalysed by acetyl-CoA synthetase: acs (ACEPA4_19720).
